Lreu_LR4 (Lactobacillus_reuteri_MM41A_GEM): Oxidative Phosphorylation
Organism: Limosilactobacillus reuteri
8 reactions and 15 genes.
The model file names no subsystems; reactions are grouped by the subsystem or pathway that their identifiers have in BiGG, VMH, KEGG or MetaCyc, so a group may be only a fragment of its pathway.

1. L-Lactate dehydrogenase (ubiquinone) (L_LACD2), EC 1.1.2.3
   L-Lactate + Ubiquinone-8 → Pyruvate + Ubiquinol-8  (cytosol)
   Genes: (DKZ21_04980 and b0308_missing and DKZ21_04985) or b3605_missing
   MetaNetX MNXR101273

2. L-Lactate dehydrogenase (menaquinone) (L_LACD3), EC 1.1.2.3
   L-Lactate + Menaquinone 8 → Menaquinol 8 + Pyruvate  (cytosol)
   Genes: (b0308_missing and DKZ21_04980 and DKZ21_04985) or b3605_missing
   MetaNetX MNXR101275

3. NADH dehydrogenase (menaquinone-8 & 0 protons) (NADH10)
   H+ + Menaquinone 8 + NADH → Menaquinol 8 + NAD+  (cytosol)
   Genes: b0046_missing or DKZ21_05185 or b3713_missing or b1004_missing
   Rhea 29243, 29244; MetaNetX MNXR101863

4. NADH dehydrogenase (ubiquinone-8 ) (NADH5)
   H+ + NADH + Ubiquinone-8 → NAD+ + Ubiquinol-8  (cytosol)
   Genes: b3713_missing or DKZ21_05185 or b0046_missing or b1004_missing
   Rhea 29107, 29108; MetaNetX MNXR101872

5. NADH dehydrogenase (demethylmenaquinone-8 & 0 protons) (NADH9)
   2-Demethylmenaquinone 8 + H+ + NADH → 2-Demethylmenaquinol 8 + NAD+  (cytosol)
   Genes: b0046_missing or DKZ21_05185 or b1004_missing or b3713_missing
   Rhea 30507, 30508; MetaNetX MNXR101876

6. Polyphosphate kinase (PPK)
   ATP + Phosphate → ADP + Diphosphate  (cytosol)
   Genes: DKZ21_04860

7. Polyphosphate kinase (PPK2)
   ATP + Diphosphate → ADP + Inorganic triphosphate  (cytosol)
   Genes: DKZ21_04860

8. Thioredoxin reductase (NADPH) (TRDR), EC 1.6.4.5, 1.8.1.9
   H+ + NADPH + Oxidized thioredoxin → NADP+ + Reduced thioredoxin  (cytosol)
   Genes: ((DKZ21_04975 or DKZ21_10880) or ((DKZ21_04975 and b3781_missing) or (b2582_missing and DKZ21_04975))) or (DKZ21_10905 or DKZ21_07765 or DKZ21_04975)
   KEGG R02016; MetaNetX MNXR104766

Genes: DKZ21_04980, b0308_missing, DKZ21_04985, b3605_missing, b0046_missing, DKZ21_05185, b3713_missing, b1004_missing, DKZ21_04860, DKZ21_04975, DKZ21_10880, b3781_missing, b2582_missing, DKZ21_10905, DKZ21_07765